Pelethenecus_faecipullorum_corn_gapFilled_adapted (ParkinsonLab/Chicken_microbiome): purine deoxyribonucleosides salvage
Organism: an organism or community that the file does not name
16 reactions and 4 genes.

reaction | equation | compartment | EC | gene rule | PMID
ATP:2'-deoxy-5-hydroxymethylcytidine-5'-diphosphate phosphotransferase | ATP + 2'-Deoxy-5-hydroxymethylcytidine-5'-diphosphate <-> ADP + 2'-Deoxy-5-hydroxymethylcytidine-5'-triphosphate | cytosol | 2.7.4.6 | k141_79_4309_3668 | -
ATP:UDP phosphotransferase | ATP + UDP <-> ADP + UTP | cytosol | 2.7.4.6 | k141_79_4309_3668 | -
ATP:GDP phosphotransferase | ATP + GDP <-> ADP + GTP | cytosol | 2.7.4.6 | k141_79_4309_3668 | -
ATP:nucleoside-diphosphate phosphotransferase | ATP + NDP <-> ADP + NTP | cytosol | 2.7.4.6 | k141_79_4309_3668 | -
ATP:CDP phosphotransferase | ATP + CDP <-> ADP + CTP | cytosol | 2.7.4.6 | k141_79_4309_3668 | -
ATP:IDP phosphotransferase | ATP + IDP <-> ADP + ITP | cytosol | 2.7.4.6 | k141_79_4309_3668 | -
ATP:dAMP phosphotransferase | ATP + H+ + dAMP <-> ADP + dADP | cytosol | 2.7.4.3 | k141_79_4309_3668 | -
ATP:dADP phosphotransferase | ATP + dADP <-> ADP + dATP | cytosol | 2.7.4.6 | k141_79_4309_3668 | -
ATP:(d)GMP phosphotransferase | ATP + H+ + dGMP <-> ADP + dGDP | cytosol | 2.7.4.8 | k141_90_24315_23698 | -
ATP:dGDP phosphotransferase | ATP + dGDP <-> ADP + dGTP | cytosol | 2.7.4.6 | k141_79_4309_3668 | -
ATP:dTMP phosphotransferase | ATP + H+ + dTMP <-> ADP + dTDP | cytosol | 2.7.4.12, 2.7.4.13, 2.7.4.9 | k141_92_15347_15925 | -
ATP:dTDP phosphotransferase | ATP + dTDP <-> ADP + TTP | cytosol | 2.7.4.6 | k141_79_4309_3668 | -
ATP:dCDP phosphotransferase | ATP + dCDP <-> ADP + dCTP | cytosol | 2.7.4.6 | k141_79_4309_3668 | -
ATP:dUDP phosphotransferase | ATP + dUDP <-> ADP + dUTP | cytosol | 2.7.4.6 | k141_79_4309_3668 | -
ATP:dIDP phosphotransferase | ATP + dIDP <-> ADP + dITP | cytosol | 2.7.4.6 | k141_79_4309_3668 | -
ATP:deoxynucleoside 5'-phosphotransferase | ATP + Deoxynucleoside <-> ADP + Deoxynucleoside 5'-phosphate | cytosol | 2.7.1.74, 2.7.1.113, 2.7.1.145 | k141_50_12033_11470 | -

Genes: k141_79_4309_3668, k141_90_24315_23698, k141_92_15347_15925, k141_50_12033_11470